2-Oxocarboxylic acid metabolism - Enterocloster bolteae
KEGG pathway cbol01210
Organism: Enterocloster bolteae (Prokaryotes > Bacteria > Clostridia > Enterocloster)
Derived from the reference map by orthology, which does not show that the pathway is active here.
Class: Pathway map

2-Oxocarboxylic acids, also called 2-oxo acids and alpha-keto acids, are the most elementary set of metabolites that includes pyruvate (2-oxopropanoate), 2-oxobutanoate, oxaloacetate (2-oxosuccinate) and 2-oxoglutarate. This diagram illustrates the architecture of chain extension and modification reaction modules for 2-oxocarboxylic acids. The chain extension module RM001 is a tricarboxylic pathway where acetyl-CoA derived carbon is used to extend the chain length by one. The chain modification modules RM002 (including RM032) and RM033, together with a reductive amination step (RC00006 or RC00036), generate basic and branched-chain amino acids, respectively. The modification module RM030 is used in the biosynthesis of glucosinolates, a class of plant secondary metabolites, for conversion to oxime followed by addition of thio-glucose moiety. Furthermore, the chain extension from 2-oxoadipate to 2-oxosuberate is followed by coenzyme B biosynthesis in methonogenic archaea.

[Valine/isoleucine biosynthesis, pyruvate => valine / 2-oxobutanoate => isoleucine (module M00019, complete in this genome)]
(1) Pyruvate => (S)-2-Acetolactate. (S)-2-Acetolactate + CO2 <=> 2 Pyruvate (R00226, EC 2.2.1.6). Catalysed by acetolactate synthase I/II/III large subunit: ilvB (CGC65_04640), CGC65_06250, CGC65_26315; acetolactate synthase I/III small subunit: CGC65_10860.
(2) (S)-2-Acetolactate <=> 3-Hydroxy-3-methyl-2-oxobutanoic acid (R05071, EC 1.1.1.86). Catalysed by ketol-acid reductoisomerase: CGC65_10865.
(3) 3-Hydroxy-3-methyl-2-oxobutanoic acid => (R)-2,3-Dihydroxy-3-methylbutanoate. (R)-2,3-Dihydroxy-3-methylbutanoate + NADP+ <=> 3-Hydroxy-3-methyl-2-oxobutanoic acid + NADPH + H+ (R04440, EC 1.1.1.86). Catalysed by ketol-acid reductoisomerase: CGC65_10865.
- Alternative to steps 2-3: (S)-2-Acetolactate => (R)-2,3-Dihydroxy-3-methylbutanoate. (R)-2,3-Dihydroxy-3-methylbutanoate + NADP+ <=> (S)-2-Acetolactate + NADPH + H+ (R04439, EC 1.1.1.86). Catalysed by ketol-acid reductoisomerase: CGC65_10865.
(4) (R)-2,3-Dihydroxy-3-methylbutanoate => 3-Methyl-2-oxobutanoic acid. (R)-2,3-Dihydroxy-3-methylbutanoate <=> 3-Methyl-2-oxobutanoic acid + H2O (R04441, EC 4.2.1.9). Catalysed by dihydroxy-acid dehydratase: CGC65_02705, ilvD (CGC65_04635), CGC65_22150, ilvD (CGC65_26160).
(5) 3-Methyl-2-oxobutanoic acid <=> L-Valine. L-Valine + 2-Oxoglutarate <=> 3-Methyl-2-oxobutanoic acid + L-Glutamate (R01214, EC 2.6.1.42). Catalysed by branched-chain amino acid aminotransferase: CGC65_03110.
(6) New starting compound: 2-Oxobutanoate => (S)-2-Aceto-2-hydroxybutanoate. Pyruvate + 2-Oxobutanoate <=> (S)-2-Aceto-2-hydroxybutanoate + CO2 (R08648, EC 2.2.1.6). Catalysed by acetolactate synthase I/II/III large subunit: ilvB, CGC65_06250, CGC65_26315; acetolactate synthase I/III small subunit: CGC65_10860.
(7) (S)-2-Aceto-2-hydroxybutanoate <=> (R)-3-Hydroxy-3-methyl-2-oxopentanoate (R05069, EC 1.1.1.86). Catalysed by ketol-acid reductoisomerase: CGC65_10865.
(8) (R)-3-Hydroxy-3-methyl-2-oxopentanoate => (R)-2,3-Dihydroxy-3-methylpentanoate. (R)-2,3-Dihydroxy-3-methylpentanoate + NADP+ <=> (R)-3-Hydroxy-3-methyl-2-oxopentanoate + NADPH + H+ (R05068, EC 1.1.1.86). Catalysed by ketol-acid reductoisomerase: CGC65_10865.
(9) (R)-2,3-Dihydroxy-3-methylpentanoate => (S)-3-Methyl-2-oxopentanoic acid. (R)-2,3-Dihydroxy-3-methylpentanoate <=> (S)-3-Methyl-2-oxopentanoic acid + H2O (R05070, EC 4.2.1.9). Catalysed by dihydroxy-acid dehydratase: CGC65_02705, ilvD, CGC65_22150.
(10) (S)-3-Methyl-2-oxopentanoic acid <=> L-Isoleucine. L-Isoleucine + 2-Oxoglutarate <=> (S)-3-Methyl-2-oxopentanoic acid + L-Glutamate (R02199, EC 2.6.1.42). Catalysed by branched-chain amino acid aminotransferase: CGC65_03110.

[Ornithine biosynthesis, glutamate => ornithine (module M00028, complete in this genome)]
(1) L-Glutamate => N-Acetyl-L-glutamate. Acetyl-CoA + L-Glutamate <=> CoA + N-Acetyl-L-glutamate (R00259, EC 2.3.1.1). Catalysed by glutamate N-acetyltransferase / amino-acid N-acetyltransferase: CGC65_21905; N-acetylglutamate synthase: CGC65_21910.
(2) N-Acetyl-L-glutamate => N-Acetyl-L-glutamate 5-phosphate. ATP + N-Acetyl-L-glutamate <=> ADP + N-Acetyl-L-glutamate 5-phosphate (R02649, EC 2.7.2.8). Catalysed by acetylglutamate kinase: argB (CGC65_21900).
(3) N-Acetyl-L-glutamate 5-phosphate => N-Acetyl-L-glutamate 5-semialdehyde. N-Acetyl-L-glutamate 5-semialdehyde + Orthophosphate + NADP+ <=> N-Acetyl-L-glutamate 5-phosphate + NADPH + H+ (R03443, EC 1.2.1.38). Catalysed by N-acetyl-gamma-glutamyl-phosphate reductase: CGC65_21915.
(4) N-Acetyl-L-glutamate 5-semialdehyde => N-Acetylornithine. N-Acetylornithine + 2-Oxoglutarate <=> N-Acetyl-L-glutamate 5-semialdehyde + L-Glutamate (R02283, EC 2.6.1.11). Catalysed by acetylornithine/N-succinyldiaminopimelate aminotransferase: CGC65_21895.
(5) N-Acetylornithine => L-Ornithine. N-Acetylornithine + H2O <=> Acetate + L-Ornithine (R00669, EC 3.5.1.16). Catalysed by acetylornithine deacetylase: CGC65_18485. Alternatively: N-Acetylornithine + L-Glutamate <=> L-Ornithine + N-Acetyl-L-glutamate (R02282, EC 2.3.1.35). Catalysed by glutamate N-acetyltransferase / amino-acid N-acetyltransferase: CGC65_21905.

[Leucine biosynthesis, 2-oxoisovalerate => 2-oxoisocaproate (module M00432, complete in this genome)]
(1) 3-Methyl-2-oxobutanoic acid + Acetyl-CoA => alpha-Isopropylmalate. alpha-Isopropylmalate + CoA <=> Acetyl-CoA + 3-Methyl-2-oxobutanoic acid + H2O (R01213, EC 2.3.3.13). Catalysed by 2-isopropylmalate synthase: leuA (CGC65_03425).
(2) alpha-Isopropylmalate => (2R,3S)-3-Isopropylmalate. alpha-Isopropylmalate <=> 2-Isopropylmaleate + H2O (R03968, EC 4.2.1.33). Catalysed by 3-isopropylmalate/(R)-2-methylmalate dehydratase large subunit: leuC (CGC65_10875), CGC65_19865; 3-isopropylmalate/(R)-2-methylmalate dehydratase small subunit: leuD (CGC65_10880), CGC65_19860. Then: (2R,3S)-3-Isopropylmalate <=> 2-Isopropylmaleate + H2O (R04001, EC 4.2.1.33). Catalysed by 3-isopropylmalate/(R)-2-methylmalate dehydratase large subunit: leuC, CGC65_19865; 3-isopropylmalate/(R)-2-methylmalate dehydratase small subunit: leuD, CGC65_19860.
(3) (2R,3S)-3-Isopropylmalate => 4-Methyl-2-oxopentanoate. (2R,3S)-3-Isopropylmalate + NAD+ <=> (2S)-2-Isopropyl-3-oxosuccinate + NADH + H+ (R04426, EC 1.1.1.85). Catalysed by 3-isopropylmalate dehydrogenase: leuB (CGC65_04630). Then: 4-Methyl-2-oxopentanoate + CO2 <=> (2S)-2-Isopropyl-3-oxosuccinate (R01652). Non-enzymatic.

[Pyruvate oxidation, pyruvate => acetyl-CoA (module M00307, complete in this genome)]
(1) Pyruvate + Thiamin diphosphate => 2-(alpha-Hydroxyethyl)thiamine diphosphate. Pyruvate + Thiamin diphosphate <=> 2-(alpha-Hydroxyethyl)thiamine diphosphate + CO2 (R00014, EC 2.2.1.6). Catalysed by acetolactate synthase I/II/III large subunit: ilvB, CGC65_06250, CGC65_26315; acetolactate synthase I/III small subunit: CGC65_10860.
(2) 2-(alpha-Hydroxyethyl)thiamine diphosphate + Enzyme N6-(lipoyl)lysine => [Dihydrolipoyllysine-residue acetyltransferase] S-acetyldihydrolipoyllysine + Thiamin diphosphate. Reaction R03270. No gene is listed for this step.
(3) [Dihydrolipoyllysine-residue acetyltransferase] S-acetyldihydrolipoyllysine => Acetyl-CoA + Enzyme N6-(dihydrolipoyl)lysine. Acetyl-CoA + Enzyme N6-(dihydrolipoyl)lysine <=> CoA + [Dihydrolipoyllysine-residue acetyltransferase] S-acetyldihydrolipoyllysine (R02569, EC 2.3.1.12). Catalysed by pyruvate dehydrogenase E2 component (dihydrolipoyllysine-residue acetyltransferase): CGC65_05120.
- Alternative to steps 1-3: Pyruvate => Acetyl-CoA. Pyruvate + CoA + NAD+ <=> Acetyl-CoA + CO2 + NADH + H+ (R00209, EC 1.2.1.104). Catalysed by dihydrolipoyl dehydrogenase: lpdA (CGC65_05135), lpdA (CGC65_10745), lpdA (CGC65_24080), lpdA (CGC65_25375), lpdA (CGC65_29370); pyruvate dehydrogenase E2 component (dihydrolipoyllysine-residue acetyltransferase): CGC65_05120. Alternatively: 2 Reduced ferredoxin + Acetyl-CoA + CO2 + 2 H+ <=> 2 Oxidized ferredoxin + Pyruvate + CoA (R01196, EC 1.2.7.1, 1.2.7.11). Catalysed by pyruvate ferredoxin oxidoreductase alpha subunit: porA (CGC65_18960); pyruvate ferredoxin oxidoreductase beta subunit: CGC65_18955; pyruvate ferredoxin oxidoreductase delta subunit: CGC65_18965; pyruvate ferredoxin oxidoreductase gamma subunit: CGC65_18970; 2-oxoglutarate/2-oxoacid ferredoxin oxidoreductase subunit alpha: CGC65_05625, CGC65_18865, CGC65_22825; 2-oxoglutarate/2-oxoacid ferredoxin oxidoreductase subunit beta: CGC65_05620, CGC65_18860, CGC65_22820; pyruvate-ferredoxin/flavodoxin oxidoreductase: nifJ (CGC65_17360). Alternatively: Pyruvate + CoA + Oxidized flavodoxin <=> Acetyl-CoA + CO2 + Reduced flavodoxin (R10866, EC 1.2.8.1). Catalysed by pyruvate-ferredoxin/flavodoxin oxidoreductase: nifJ.
(4) Enzyme N6-(dihydrolipoyl)lysine => Enzyme N6-(lipoyl)lysine. Enzyme N6-(dihydrolipoyl)lysine + NAD+ <=> Enzyme N6-(lipoyl)lysine + NADH + H+ (R07618, EC 1.8.1.4). Catalysed by dihydrolipoyl dehydrogenase: lpdA.

[Citrate cycle, first carbon oxidation, oxaloacetate => 2-oxoglutarate (module M00010, partly present)]
(1) Oxaloacetate + Acetyl-CoA => Citrate. Citrate + CoA <=> Acetyl-CoA + H2O + Oxaloacetate (R00351, EC 2.3.3.5). Catalysed by 2-methylcitrate synthase: CGC65_15380, CGC65_17440.
(2) Citrate => Isocitrate. Reaction R01325 then R01900 or R01324. No gene is listed for this step.
(3) Isocitrate => 2-Oxoglutarate. Isocitrate + NADP+ <=> Oxalosuccinate + NADPH + H+ (R01899, EC 1.1.1.42). Catalysed by isocitrate dehydrogenase: CGC65_30340. Then: Oxalosuccinate <=> 2-Oxoglutarate + CO2 (R00268, EC 1.1.1.42). Catalysed by isocitrate dehydrogenase: CGC65_30340. Alternatively: Isocitrate + NADP+ <=> 2-Oxoglutarate + CO2 + NADPH + H+ (R00267, EC 1.1.1.42). Catalysed by isocitrate dehydrogenase: CGC65_30340.

[Isoleucine biosynthesis, pyruvate => 2-oxobutanoate (module M00535, partly present)]
(1) Pyruvate => (R)-2-Methylmalate. Reaction R07399. No gene is listed for this step.
(2) (R)-2-Methylmalate => 2-Methylmaleate. (R)-2-Methylmalate <=> 2-Methylmaleate + H2O (R03896, EC 4.2.1.35). Catalysed by 3-isopropylmalate/(R)-2-methylmalate dehydratase large subunit: leuC, CGC65_19865; 3-isopropylmalate/(R)-2-methylmalate dehydratase small subunit: leuD, CGC65_19860.
(3) 2-Methylmaleate => D-erythro-3-Methylmalate. 2-Methylmaleate + H2O <=> D-erythro-3-Methylmalate (R03898, EC 4.2.1.35). Catalysed by 3-isopropylmalate/(R)-2-methylmalate dehydratase large subunit: leuC, CGC65_19865; 3-isopropylmalate/(R)-2-methylmalate dehydratase small subunit: leuD, CGC65_19860.
(4) D-erythro-3-Methylmalate => 2-Oxobutanoate. 2-Oxobutanoate + CO2 + NADH + H+ <=> D-erythro-3-Methylmalate + NAD+ (R00994, EC 1.1.1.85). Catalysed by 3-isopropylmalate dehydrogenase: leuB.

[Further reactions]
- L-Aspartate => 4-Phospho-L-aspartate. ATP + L-Aspartate <=> ADP + 4-Phospho-L-aspartate (R00480, EC 2.7.2.4). Catalysed by aspartate kinase: CGC65_04060, CGC65_12775.
- 4-Phospho-L-aspartate => L-Aspartate 4-semialdehyde. L-Aspartate 4-semialdehyde + Orthophosphate + NADP+ <=> 4-Phospho-L-aspartate + NADPH + H+ (R02291, EC 1.2.1.11). Catalysed by aspartate-semialdehyde dehydrogenase: asd (CGC65_15820).
- Links 2-Oxoglutarate + L-Phenylalanine and L-Glutamate + Phenylpyruvate. L-Phenylalanine + 2-Oxoglutarate <=> Phenylpyruvate + L-Glutamate (R00694, EC 2.6.1.1). Catalysed by aspartate aminotransferase: CGC65_12180.
- Links 2-Oxoglutarate + L-Tyrosine and L-Glutamate + 3-(4-Hydroxyphenyl)pyruvate. L-Tyrosine + 2-Oxoglutarate <=> 3-(4-Hydroxyphenyl)pyruvate + L-Glutamate (R00734, EC 2.6.1.1). Catalysed by aspartate aminotransferase: CGC65_12180.
- 2-Oxoglutarate => Succinyl-CoA. 2 Reduced ferredoxin + Succinyl-CoA + CO2 + 2 H+ <=> 2 Oxidized ferredoxin + 2-Oxoglutarate + CoA (R01197, EC 1.2.7.11, 1.2.7.3). Catalysed by 2-oxoglutarate/2-oxoacid ferredoxin oxidoreductase subunit alpha: CGC65_05625, CGC65_18865, CGC65_22825; 2-oxoglutarate/2-oxoacid ferredoxin oxidoreductase subunit beta: CGC65_05620, CGC65_18860, CGC65_22820; 2-oxoglutarate ferredoxin oxidoreductase subunit delta: CGC65_05630, CGC65_18870, CGC65_22830; 2-oxoglutarate ferredoxin oxidoreductase subunit gamma: CGC65_05615, CGC65_18855, CGC65_22815.
- 2-Oxoglutarate => Succinyl-CoA. 2-Oxoglutarate + CoA + NAD+ <=> Succinyl-CoA + CO2 + NADH + H+ (R08549, EC 1.2.1.105). Catalysed by dihydrolipoyl dehydrogenase: lpdA.
- 2-Oxoadipate => Glutaryl-CoA. 2-Oxoadipate + CoA + NAD+ <=> Glutaryl-CoA + CO2 + NADH + H+ (R01933, EC 1.2.1.-). Catalysed by dihydrolipoyl dehydrogenase: lpdA.
- 2-Oxoadipate <=> L-2-Aminoadipate. L-2-Aminoadipate + 2-Oxoglutarate <=> 2-Oxoadipate + L-Glutamate (R01939, EC 2.6.1.39). Catalysed by 2-aminoadipate transaminase: CGC65_22950.
- 3-Methyl-2-oxobutanoic acid => 2-Methylpropanoyl-CoA. 3-Methyl-2-oxobutanoic acid + CoA + NAD+ <=> 2-Methylpropanoyl-CoA + CO2 + NADH + H+ (R01210, EC 1.2.1.25). Catalysed by dihydrolipoyl dehydrogenase: lpdA.
- 2-Oxobutanoate => Propanoyl-CoA. 2 Oxidized ferredoxin + 2-Oxobutanoate + CoA <=> 2 Reduced ferredoxin + Propanoyl-CoA + CO2 + 2 H+ (R01199, EC 1.2.7.1). Catalysed by pyruvate ferredoxin oxidoreductase alpha subunit: porA; pyruvate ferredoxin oxidoreductase beta subunit: CGC65_18955; pyruvate ferredoxin oxidoreductase delta subunit: CGC65_18965; pyruvate ferredoxin oxidoreductase gamma subunit: CGC65_18970.
- 2-Oxobutanoate <=> (S)-2-Aminobutanoate. (S)-2-Aminobutanoate + 2-Oxoglutarate <=> 2-Oxobutanoate + L-Glutamate (R10991, EC 2.6.1.42). Catalysed by branched-chain amino acid aminotransferase: CGC65_03110.
- (S)-3-Methyl-2-oxopentanoic acid => (S)-2-Methylbutanoyl-CoA. (S)-3-Methyl-2-oxopentanoic acid + CoA + NAD+ <=> (S)-2-Methylbutanoyl-CoA + CO2 + NADH + H+ (R03171, EC 1.2.1.25). Catalysed by dihydrolipoyl dehydrogenase: lpdA.
- Oxaloacetate <=> L-Aspartate. L-Aspartate + 2-Oxoglutarate <=> Oxaloacetate + L-Glutamate (R00355, EC 2.6.1.1). Catalysed by aspartate aminotransferase: CGC65_12180.
- alpha-Isopropylmalate => (2R,3S)-3-Isopropylmalate. (2R,3S)-3-Isopropylmalate <=> alpha-Isopropylmalate (R10170, EC 4.2.1.33). Catalysed by 3-isopropylmalate/(R)-2-methylmalate dehydratase large subunit: leuC, CGC65_19865; 3-isopropylmalate/(R)-2-methylmalate dehydratase small subunit: leuD, CGC65_19860.
- (2R,3S)-3-Isopropylmalate => 4-Methyl-2-oxopentanoate. (2R,3S)-3-Isopropylmalate + NAD+ <=> 4-Methyl-2-oxopentanoate + CO2 + NADH + H+ (R10052, EC 1.1.1.85). Catalysed by 3-isopropylmalate dehydrogenase: leuB.
- 4-Methyl-2-oxopentanoate <=> L-Leucine. L-Leucine + 2-Oxoglutarate <=> 4-Methyl-2-oxopentanoate + L-Glutamate (R01090, EC 2.6.1.42). Catalysed by branched-chain amino acid aminotransferase: CGC65_03110.
- 4-Methyl-2-oxopentanoate => 3-Methylbutanoyl-CoA. 4-Methyl-2-oxopentanoate + CoA + NAD+ <=> 3-Methylbutanoyl-CoA + CO2 + NADH + H+ (R01651, EC 1.2.1.25). Catalysed by dihydrolipoyl dehydrogenase: lpdA.
- L-Alanine <=> Pyruvate. L-Alanine + Glyoxylate <=> Pyruvate + Glycine (R00369, EC 2.6.1.-). Catalysed by 2-aminoadipate transaminase: CGC65_22950.
- 2-(2'-Methylthio)ethylmalic acid <=> 3-(2'-Methylthio)ethylmalic acid (R08620, EC 4.2.1.170). Catalysed by 3-isopropylmalate/(R)-2-methylmalate dehydratase large subunit: leuC, CGC65_19865.
- Links 2-Oxo-5-methylthiopentanoic acid and Homomethionine. 2-Oxo-5-methylthiopentanoic acid + L-Amino acid <=> Homomethionine + 2-Oxo acid (R08622, EC 2.6.1.-). Catalysed by branched-chain amino acid aminotransferase: CGC65_03110.
- 2-(3'-Methylthio)propylmalic acid <=> 3-(3'-Methylthio)propylmalic acid (R08624, EC 4.2.1.170). Catalysed by 3-isopropylmalate/(R)-2-methylmalate dehydratase large subunit: leuC, CGC65_19865.
- Links 2-Oxo-6-methylthiohexanoic acid and Dihomomethionine. 2-Oxo-6-methylthiohexanoic acid + L-Amino acid <=> Dihomomethionine + 2-Oxo acid (R08626, EC 2.6.1.-). Catalysed by branched-chain amino acid aminotransferase: CGC65_03110.
- 2-(4'-Methylthio)butylmalic acid <=> 3-(4'-Methylthio)butylmalic acid (R08628, EC 4.2.1.170). Catalysed by 3-isopropylmalate/(R)-2-methylmalate dehydratase large subunit: leuC, CGC65_19865.
- 2-(5'-Methylthio)pentylmalic acid <=> 3-(5'-Methylthio)pentylmalic acid (R08634, EC 4.2.1.170). Catalysed by 3-isopropylmalate/(R)-2-methylmalate dehydratase large subunit: leuC, CGC65_19865.
- 2-(6'-Methylthio)hexylmalic acid <=> 3-(6'-Methylthio)hexylmalic acid (R08641, EC 4.2.1.170). Catalysed by 3-isopropylmalate/(R)-2-methylmalate dehydratase large subunit: leuC, CGC65_19865.
- 2-(7'-Methylthio)heptylmalic acid <=> 3-(7'-Methylthio)heptylmalic acid (R08645, EC 4.2.1.170). Catalysed by 3-isopropylmalate/(R)-2-methylmalate dehydratase large subunit: leuC, CGC65_19865.

[Modules complete in this genome]
- Valine/isoleucine biosynthesis, pyruvate => valine / 2-oxobutanoate => isoleucine (M00019)
- Ornithine biosynthesis, glutamate => ornithine (M00028)
- Leucine biosynthesis, 2-oxoisovalerate => 2-oxoisocaproate (M00432)
- Pyruvate oxidation, pyruvate => acetyl-CoA (M00307)

[Related pathways]
- Citrate cycle (TCA cycle); Arginine biosynthesis; Alanine, aspartate and glutamate metabolism; Glycine, serine and threonine metabolism; Cysteine and methionine metabolism; Valine, leucine and isoleucine biosynthesis; Lysine biosynthesis; Lysine degradation; Pyruvate metabolism; Propanoate metabolism; Methane metabolism
